A KEGG organism pathway
Organism: Roseburia intestinalis M50/1 (Prokaryotes > Bacteria > Clostridia > Roseburia)
Genes are placed on KEGG's reference pathway by orthology. The organism may not use every step.

Reactions:
Cys-Gly => Glycine + L-Cysteine. Cys-Gly + H2O <=> L-Cysteine + Glycine (R00899, EC 3.4.13.-). Catalysed by dipeptidase D: ROI_23500.
R-S-Cysteinylglycine => S-Substituted L-cysteine + Glycine. R-S-Cysteinylglycine + H2O <=> S-Substituted L-cysteine + Glycine (R04951, EC 3.4.13.-). Catalysed by dipeptidase D: ROI_23500.
NADP+ => NADPH. Isocitrate + NADP+ <=> 2-Oxoglutarate + CO2 + NADPH + H+ (R00267, EC 1.1.1.42). Catalysed by isocitrate dehydrogenase: ROI_22480.
Putrescine => Spermidine. S-Adenosylmethioninamine + Putrescine <=> 5'-Methylthioadenosine + Spermidine (R01920, EC 2.5.1.16). Catalysed by spermidine synthase: ROI_13430.
Cadaverine => Aminopropylcadaverine. S-Adenosylmethioninamine + Cadaverine <=> 5'-Methylthioadenosine + Aminopropylcadaverine (R08359, EC 2.5.1.16). Catalysed by spermidine synthase: ROI_13430.

Name of this pathway: Glutathione metabolism - Roseburia intestinalis M50/1
KEGG pathway rim00480
Class: Metabolism > Metabolism of other amino acids
